Glycolysis/gluconeogenesis in Cutibacterium acnes HL027PA1
Subsystem of AGORA2 Cutibacterium acnes HL027PA1, a genome-scale metabolic model of Cutibacterium acnes HL027PA1, version 2.01. It holds 34 reactions and 54 genes.

1. 6-phospho-beta-glucosidase, EC 3.2.1.86
   H2O + Salicin 6-phosphate -> 2-(Hydroxymethyl)phenol + D-Glucose 6-phosphate  (cytosol)
   Genes: HMPREF9609_RS04225 or WP_002515923.1 or HMPREF9609_RS05635 or WP_002520523.1

2. alpha-D-Glucose 6-phosphate ketol-isomerase, EC 5.3.1.9
   D-Glucose 6-phosphate <-> beta-D-glucose 6-phosphate  (cytosol)
   Genes: HMPREF9609_RS09305 or WP_002524466.1

3. beta-D-Glucose 6-phosphate ketol-isomerase, EC 5.3.1.9
   beta-D-glucose 6-phosphate <-> D-Fructose 6-phosphate  (cytosol)
   Genes: WP_002524466.1 or HMPREF9609_RS09305

4. Phosphofructokinase, EC 2.7.1.11
   ATP + D-Fructose 6-phosphate -> ADP + D-Fructose 1,6-bisphosphate + H+  (cytosol)
   Genes: 765111.3.1575_22.peg or 765111.3.609_24.peg

5. Fructose-Bisphosphate Aldolase, EC 4.1.2.13
   D-Fructose 1,6-bisphosphate <-> Dihydroxyacetone phosphate + Glyceraldehyde 3-phosphate  (cytosol)
   Genes: 765111.3.344_5.peg or 765111.3.358_4.peg

6. Triose-Phosphate Isomerase, EC 5.3.1.1
   Dihydroxyacetone phosphate <-> Glyceraldehyde 3-phosphate  (cytosol)
   Genes: 765111.3.903_45.peg

7. Glyceraldehyde-3-Phosphate Dehydrogenase, EC 1.2.1.12, 1.2.1.59
   Glyceraldehyde 3-phosphate + NAD+ + phosphate <-> 3-Phospho-D-glyceroyl phosphate + H+ + NADH  (cytosol)
   Genes: 765111.3.901_11.peg

8. Diphosphoglyceromutase, EC 5.4.2.4
   3-Phospho-D-glyceroyl phosphate <-> 2,3-bisphosphonato-D-glycerate(5-) + H+  (cytosol)
   Genes: WP_002516528.1

9. Phosphoglycerate Kinase, EC 2.7.2.3
   3-Phospho-D-glycerate + ATP <-> 3-Phospho-D-glyceroyl phosphate + ADP  (cytosol)
   Genes: 765111.3.902_30.peg

10. Pyrophosphate--fructose 6-phosphate 1-phosphotransferase, beta subunit (EC 2.7.1.90)
   D-Fructose 6-phosphate + Diphosphate -> D-Fructose 1,6-bisphosphate + H+ + phosphate  (cytosol)
   Genes: 765111.3.1181_26.peg

11. Glucose-6-Phosphate Isomerase, EC 5.3.1.9
   D-Glucose 6-phosphate <-> D-Fructose 6-phosphate  (cytosol)
   Genes: 765111.3.457_27.peg

12. Phosphoglucomutase, EC 5.4.2.2, 5.4.2.5, 5.4.2.8
   D-Glucose 1-phosphate <-> D-Glucose 6-phosphate  (cytosol)
   Genes: HMPREF9609_RS05830

13. Salicin 6 phosphate glucohydrolase, EC 3.2.1.86
   H2O + Salicin 6-phosphate -> 2-(Hydroxymethyl)phenol + beta-D-glucose 6-phosphate  (cytosol)
   Genes: (WP_002520523.1 or HMPREF9609_RS05635 or HMPREF9609_RS04225 or WP_002515923.1) or (HMPREF9609_RS05635 or WP_002520523.1 or HMPREF9609_RS04225 or WP_002515923.1)

14. Arbutin 6-phosphate glucohydrolase, EC 3.2.1.86
   Arbutin 6-phosphate + H2O -> D-Glucose 6-phosphate + Hydroquinone  (cytosol)
   Genes: HMPREF9609_RS05635 or WP_002520523.1 or HMPREF9609_RS04225 or WP_002515923.1

15. Arbutin 6-phosphate glucohydrolase, EC 3.2.1.86
   Arbutin 6-phosphate + H2O -> beta-D-glucose 6-phosphate + Hydroquinone  (cytosol)
   Genes: (WP_002520523.1 or HMPREF9609_RS05635 or WP_002515923.1 or HMPREF9609_RS04225) or (HMPREF9609_RS04225 or WP_002515923.1 or HMPREF9609_RS05635 or WP_002520523.1)

16. alcohol dehydrogenase (ethanol), EC 1.1.1.1, 1.1.1.71
   Ethanol + NAD+ <-> Acetaldehyde + H+ + NADH  (cytosol)
   Genes: (WP_002520084.1 or WP_002515577.1 or HMPREF9609_RS04385 or HMPREF9609_RS09705 or HMPREF9609_RS01935 or HMPREF9609_RS05990) or (HMPREF9609_RS04385 or HMPREF9609_RS09705 or WP_002520084.1 or WP_002515577.1 or HMPREF9609_RS01935 or HMPREF9609_RS05990)

17. Aldehyde Dehydrogenase (Acetaldehyde, NAD), EC 1.2.1.3, 1.2.1.5
   Acetaldehyde + H2O + NAD+ -> Acetate + 2 H+ + NADH  (cytosol)
   Genes: WP_002516030.1

18. Acetyl Coenzyme A Synthetase, EC 6.2.1.1
   Acetate + ATP + CoA -> Acetyl-CoA + AMP + Diphosphate  (cytosol)
   Genes: HMPREF9609_RS12540 or HMPREF9609_RS06785 or HMPREF9609_RS06790

19. 6-phospho-beta-glucosidase, EC 3.2.1.86
   6-Phospho-beta-D-glucosyl-(1,4)-D-glucose + H2O -> D-Glucose 6-phosphate + D-glucose  (cytosol)
   Genes: (HMPREF9609_RS05635 or WP_002520523.1 or HMPREF9609_RS04225 or WP_002515923.1) or (HMPREF9609_RS04225 or WP_002515923.1 or WP_002520523.1 or HMPREF9609_RS05635)

20. aldose 1-epimerase (glucose), reversible, EC 5.1.3.3
   beta D-glucose <-> D-glucose  (cytosol)
   Genes: WP_002519486.1 or WP_002515534.1 or HMPREF9609_RS06285

21. Hexokinase (D-Glucose:ATP), EC 2.7.1.1, 2.7.1.2
   ATP + D-glucose -> ADP + D-Glucose 6-phosphate + H+  (cytosol)
   Genes: WP_002515305.1

22. Enolase, EC 4.2.1.11
   D-Glycerate 2-phosphate <-> H2O + Phosphoenolpyruvate  (cytosol)
   Genes: 765111.3.2036_3.peg

23. Pyruvate Kinase, EC 2.7.1.40
   ADP + H+ + Phosphoenolpyruvate -> ATP + Pyruvate  (cytosol)
   Genes: 765111.3.858_36.peg

24. Pyruvate,phosphate dikinase., EC 2.7.9.1
   ATP + phosphate + Pyruvate -> AMP + H+ + Phosphoenolpyruvate + Diphosphate  (cytosol)
   Genes: HMPREF9609_RS09640 or WP_002516208.1

25. fructose-1-phosphate kinase, EC 2.7.1.56
   ATP + D-Fructose 1-phosphate -> ADP + D-Fructose 1,6-bisphosphate + H+  (cytosol)
   Genes: (unknown gene and (HMPREF9609_RS03780 or WP_002550552.1)) or (HMPREF9609_RS08215 or WP_002524531.1 or HMPREF9609_RS04825 or WP_002515823.1)

26. glucose-1-phosphate adenylyltransferase, EC 2.7.7.27
   ATP + D-Glucose 1-phosphate + H+ -> ADP alpha-D-glucoside(2-) + Diphosphate  (cytosol)
   Genes: unknown gene and (WP_002515129.1 or HMPREF9609_RS01515)

27. ATPD-glucose 6-phosphotransferase, EC 2.7.1.1
   ATP + beta D-glucose -> ADP + beta-D-glucose 6-phosphate + H+  (cytosol)
   Genes: WP_002515305.1

28. Bifurcating L-Lactate Dehydrogenase
   L-lactate [cytosol] + NAD+ [cytosol] -> H+ [extracellular space] + NADH [cytosol] + Pyruvate [cytosol]

29. pyruvate dehydrogenase (dihydrolipoamide dehydrogenase), EC 1.8.1.4
   dihydrolipoamide + NAD+ -> H+ + lipoamide + NADH  (cytosol)
   Genes: HMPREF9609_RS10595 or (HMPREF9609_RS08110 or HMPREF9609_RS05220)

30. 3-Phospho-D-erythronate hydro-lyase
   3-Phospho-D-erythronate <-> H2O + Phosphoenol-4-deoxy-3-tetrulosonate  (cytosol)
   Genes: HMPREF9609_RS06825 or WP_002515608.1

31. Phosphofructokinase, EC 2.7.1.11
   ATP + D-Tagatose 6-phosphate -> ADP + H+ + D-Tagatose 1,6-biphosphate  (cytosol)
   Genes: ((HMPREF9609_RS03780 or WP_002550552.1) and unknown gene) or (WP_002519750.1 or HMPREF9609_RS04060 or WP_032500014.1) or WP_002516739.1 or (HMPREF9609_RS04825 or WP_002524531.1 or HMPREF9609_RS08215 or WP_002515823.1)

32. Phosphoglycerate Mutase, EC 5.4.2.1, 5.4.2.11, 5.4.2.12
   D-Glycerate 2-phosphate <-> 3-Phospho-D-glycerate  (cytosol)
   Genes: 765111.3.1843_33.peg

33. D-Glycerate-3-phosphate phosphohydrolase
   3-Phospho-D-glycerate + H2O -> D-glycerate + phosphate  (cytosol)
   Genes: HMPREF9609_RS08600

34. D-Glyceraldehyde:NAD+ Oxidoreductase Ec:1.2.1.3
   D-Glyceraldehyde + H2O + NAD+ <-> D-glycerate + 2 H+ + NADH  (cytosol)
   Genes: WP_002516030.1

Genes: HMPREF9609_RS04225, WP_002515923.1, HMPREF9609_RS05635, WP_002520523.1, HMPREF9609_RS12540, HMPREF9609_RS06785, HMPREF9609_RS06790, WP_002520084.1, WP_002515577.1, HMPREF9609_RS04385, HMPREF9609_RS09705, HMPREF9609_RS01935, HMPREF9609_RS05990, WP_002516030.1, WP_002516528.1, 765111.3.2036_3.peg, 765111.3.344_5.peg, 765111.3.358_4.peg, HMPREF9609_RS03780, WP_002550552.1, HMPREF9609_RS08215, WP_002524531.1, HMPREF9609_RS04825, WP_002515823.1, HMPREF9609_RS09305, WP_002524466.1, WP_002519486.1, WP_002515534.1, HMPREF9609_RS06285, 765111.3.901_11.peg, WP_002515129.1, HMPREF9609_RS01515, HMPREF9609_RS08600, WP_002515305.1, HMPREF9609_RS10595, HMPREF9609_RS08110, HMPREF9609_RS05220, HMPREF9609_RS06825, WP_002515608.1, 765111.3.1575_22.peg, 765111.3.609_24.peg, 765111.3.1181_26.peg, WP_002519750.1, HMPREF9609_RS04060, WP_032500014.1, WP_002516739.1, 765111.3.457_27.peg, 765111.3.902_30.peg, 765111.3.1843_33.peg, HMPREF9609_RS05830, HMPREF9609_RS09640, WP_002516208.1, 765111.3.858_36.peg, 765111.3.903_45.peg